One subsystem of Path2Models BMID000000141016, a genome-scale metabolic model of Thermodesulfobacterium sp. (strain OPB45): 14 reactions and 12 genes.
The model assigns no subsystems; reactions are grouped by the KEGG pathway of their KEGG reaction, so a group may be only a fragment of its pathway. Arrows are two-way because the pipeline did not curate directions.

1. ATP:L-aspartate 4-phosphotransferase, EC 2.7.2.4
   ATP + L-aspartate(1-) <=> 4-phosphonato-L-aspartic acid(2-) + ADP  (intracellular)
   Genes: TOPB45_0724

2. L-Aspartate-4-semialdehyde:NADP+ oxidoreductase (phosphorylating), EC 1.2.1.11
   H(+) + 4-phosphonato-L-aspartic acid(2-) + NADPH <=> L-aspartate 4-semialdehyde + NADP(+) + phosphate  (intracellular)
   Genes: TOPB45_1152

3. L-Homoserine:NAD+ oxidoreductase, EC 1.1.1.3
   H(+) + NADH(2-) + L-aspartate 4-semialdehyde <=> L-homoserine zwitterion + NAD(+)  (intracellular)
   Genes: TOPB45_0986

4. L-homoserine:NADP+ oxidoreductase, EC 1.1.1.3
   H(+) + L-aspartate 4-semialdehyde + NADPH <=> L-homoserine zwitterion + NADP(+)  (intracellular)
   Genes: TOPB45_0986

5. 2,3,4,5-Tetrahydrodipicolinate:NADP+ oxidoreductase, EC 1.3.1.26
   H(+) + NADPH + (S)-2,3-dihydrodipicolinate <=> (S)-2,3,4,5-tetrahydrodipicolinate(2-) + NADP(+)  (intracellular)
   Genes: TOPB45_0133

6. LL-2,6-diaminoheptanedioate:2-oxoglutarate aminotransferase, EC 2.6.1.83
   H(+) + H2O + (S)-2,3,4,5-tetrahydrodipicolinate(2-) + L-glutamate <=> 2-oxoglutarate + (2S,6S)-2,6-diaminopimelic acid dizwitterion  (intracellular)
   Genes: TOPB45_0370

7. LL-2,6-Diaminoheptanedioate 2-epimerase, EC 5.1.1.7
   (2S,6S)-2,6-diaminopimelic acid dizwitterion <=> meso-2,6-diaminopimelic acid dizwitterion  (intracellular)
   Genes: TOPB45_0452

8. meso-2,6-diaminoheptanedioate carboxy-lyase (L-lysine-forming), EC 4.1.1.20
   H(+) + meso-2,6-diaminopimelic acid dizwitterion <=> CO(2) + L-lysinium(1+)  (intracellular)
   Genes: TOPB45_0697

9. UDP-N-acetylmuramoyl-L-alanyl-D-glutamate:(L)-meso-2,6-diaminoheptanedioate gamma-ligase (ADP-forming), EC 6.3.2.13
   H(+) + UDP-N-acetylmuramoyl-L-alanyl-D-gamma-glutamyl-meso-2,6-diaminoheptanedioate(4-) + ADP + phosphate <=> ATP + meso-2,6-diaminopimelic acid dizwitterion + UDP-N-acetylmuramoyl-L-alanyl-D-glutamate(4-)  (intracellular)
   Genes: TOPB45_0939

10. N-Succinyl-L-2,6-diaminoheptanedioate:2-oxoglutarate amino-transferase, EC 2.6.1.17
   L-2-succinylamino-6-oxoheptanedioate(3-) + L-glutamate <=> N-(3-carboxylatopropionyl)-LL-2,6-diaminopimelate(2-) + 2-oxoglutarate  (intracellular)
   Genes: TOPB45_0138

11. 2,3,4,5-Tetrahydrodipicolinate:NAD+ oxidoreductase, EC 1.3.1.26
   H(+) + NADH(2-) + (S)-2,3-dihydrodipicolinate <=> (S)-2,3,4,5-tetrahydrodipicolinate(2-) + NAD(+)  (intracellular)
   Genes: TOPB45_0133

12. L-aspartate-4-semialdehyde hydro-lyase [adding pyruvate and cyclizing; (2S,4S)-4-hydroxy-2,3,4,5-tetrahydrodipicolinate-forming], EC 4.3.3.-, 4.3.3.7
   pyruvate + L-aspartate 4-semialdehyde <=> H(+) + H2O + (4S)-4-hydroxy-2,3,4,5-tetrahydro-(2S)-dipicolinate  (intracellular)
   Genes: TOPB45_0453

13. UDP-N-acetylmuramoyl-L-alanyl-D-glutamyl-meso-2,6-diaminoheptanedioate:D-alanyl-D-alanine ligase(ADP-forming), EC 6.3.2.10, 6.3.2.15
   H(+) + UDP-N-acetylmuramoyl-L-alanyl-D-glutamyl-6-carboxy-L-lysyl-D-alanyl-D-alanine + ADP + phosphate <=> UDP-N-acetylmuramoyl-L-alanyl-D-gamma-glutamyl-meso-2,6-diaminoheptanedioate(4-) + ATP + D-alanyl-D-alanine  (intracellular)
   Genes: TOPB45_0940

14. 2-Hydroxybutane-1,2,4-tricarboxylate hydro-lyase, EC 4.2.1.114, 4.2.1.36, 4.2.1.79
   H2O + but-1-ene-1,2,4-tricarboxylate <=> (2R)-homocitrate  (intracellular)
   Genes: TOPB45_1586

Genes: TOPB45_0724, TOPB45_1152, TOPB45_0986, TOPB45_0370, TOPB45_0940, TOPB45_0453, TOPB45_0133, TOPB45_0138, TOPB45_0452, TOPB45_0697, TOPB45_0939, TOPB45_1586

Subsystem: Lysine biosynthesis